stellatic acid biosynthesis in Ectocarpus
Subsystem of 16bestgem Ectocarpus sp7, a genome-scale metabolic model of Ectocarpus. It holds 3 reactions and 38 genes.

- prenyl diphosphate + 3-methylbut-3-en-1-yl diphosphate → geranyl diphosphate + diphosphate in the cytosol. Dimethylallyl-diphosphate:isopentenyl-diphosphate, encoded by (Ec_17_003520_1) or (Ec_00_007350_1) or (Ec_24_002740_1 and Ec_24_002740_2) or (Ec_01_010010_1) or (Ec_02_001750_1) or (Ec_18_000990_1) or (Ec_24_003910_2 and Ec_24_003910_1) or (Ec_28_001820_1) or (Ec_10_003020_1) or (Ec_21_000990_1) or (Ec_06_007980_1) or (Ec_16_004330_1 and Ec_16_004320_1) or (Ec_04_002810_1) or (Ec_20_000720_1) or (Ec_12_003060_1) or (Ec_11_001030_1) or (Ec_08_002270_1) or (Ec_09_002180_1) or (Ec_27_003530_1) or (Ec_16_004320_1) or (Ec_18_003730_1) or (Ec_16_004330_1) or (Ec_17_003520_1 and Ec_18_000990_1) or (Ec_27_006800_2) or (Ec_25_002110_2 and Ec_25_002110_1) or (Ec_12_008380_2 and Ec_12_008380_1) or (Ec_28_000570_1) or (Ec_17_001240_1) or (Ec_01_007830_1) or (Ec_14_006550_1) or (Ec_05_002690_2 and Ec_05_002690_1) or (Ec_00_007360_1) or (Ec_27_004110_2) or (Ec_19_001230_1) or (Ec_03_002210_2).
- geranyl diphosphate + 3-methylbut-3-en-1-yl diphosphate → (2E,6E)-farnesyl diphosphate + diphosphate in the cytosol. Geranyl-diphosphate:isopentenyl-diphosphate geranyltrans-transferase, encoded by (Ec_10_003020_1) or (Ec_04_002810_1) or (Ec_02_001750_1) or (Ec_16_004330_1 and Ec_16_004320_1) or (Ec_12_003060_1) or (Ec_16_004330_1) or (Ec_16_004320_1) or (Ec_25_002110_2 and Ec_25_002110_1).
- (2E,6E)-farnesyl diphosphate + 3-methylbut-3-en-1-yl diphosphate → geranylgeranyl diphosphate + diphosphate in the cytosol. trans,trans-Farnesyl-diphosphate:isopentenyl-diphosphate, encoded by (Ec_28_001820_1) or (Ec_12_003060_1) or (Ec_08_002270_1) or (Ec_01_010010_1) or (Ec_16_004330_1 and Ec_16_004320_1) or (Ec_11_001030_1) or (Ec_16_004330_1) or (Ec_02_001750_1) or (Ec_16_004320_1) or (Ec_04_002810_1).

Genes: Ec_28_001820_1, Ec_12_003060_1, Ec_08_002270_1, Ec_01_010010_1, Ec_16_004330_1, Ec_16_004320_1, Ec_11_001030_1, Ec_02_001750_1, Ec_04_002810_1, Ec_10_003020_1, Ec_25_002110_2, Ec_25_002110_1, Ec_17_003520_1, Ec_00_007350_1, Ec_24_002740_1, Ec_24_002740_2, Ec_18_000990_1, Ec_24_003910_2, Ec_24_003910_1, Ec_21_000990_1, Ec_06_007980_1, Ec_20_000720_1, Ec_09_002180_1, Ec_27_003530_1, Ec_18_003730_1, Ec_27_006800_2, Ec_12_008380_2, Ec_12_008380_1, Ec_28_000570_1, Ec_17_001240_1, Ec_01_007830_1, Ec_14_006550_1, Ec_05_002690_2, Ec_05_002690_1, Ec_00_007360_1, Ec_27_004110_2, Ec_19_001230_1, Ec_03_002210_2